A KEGG organism pathway
Organism: Agarivorans sp. B2Z047 (Prokaryotes > Bacteria > other Gammaproteobacteria > Agarivorans)
Genes are placed on KEGG's reference pathway by orthology. The organism may not use every step.

Reaction sequence 1:
Step 1: L-Aspartate => 4-Phospho-L-aspartate. ATP + L-Aspartate <=> ADP + 4-Phospho-L-aspartate (R00480, EC 2.7.2.4). Catalysed by aspartate kinase: LQZ07_17505; bifunctional aspartokinase / homoserine dehydrogenase 1: thrA (LQZ07_05585); bifunctional aspartokinase / homoserine dehydrogenase 2: metL (LQZ07_01955).
Step 2: 4-Phospho-L-aspartate => L-Aspartate 4-semialdehyde. L-Aspartate 4-semialdehyde + Orthophosphate + NADP+ <=> 4-Phospho-L-aspartate + NADPH + H+ (R02291, EC 1.2.1.11). Catalysed by aspartate-semialdehyde dehydrogenase: asd (LQZ07_00285), LQZ07_15495.
Step 3: L-Aspartate 4-semialdehyde => (2S,4S)-4-Hydroxy-2,3,4,5-tetrahydrodipicolinate. L-Aspartate 4-semialdehyde + Pyruvate <=> (2S,4S)-4-Hydroxy-2,3,4,5-tetrahydrodipicolinate + H2O (R10147, EC 4.3.3.7). Catalysed by 4-hydroxy-tetrahydrodipicolinate synthase: dapA (LQZ07_18600).
Step 4: (2S,4S)-4-Hydroxy-2,3,4,5-tetrahydrodipicolinate => 2,3,4,5-Tetrahydrodipicolinate. 2,3,4,5-Tetrahydrodipicolinate + NAD+ + H2O <=> (2S,4S)-4-Hydroxy-2,3,4,5-tetrahydrodipicolinate + NADH + H+ (R04198, EC 1.17.1.8). Catalysed by 4-hydroxy-tetrahydrodipicolinate reductase: dapB (LQZ07_07965). Alternatively: 2,3,4,5-Tetrahydrodipicolinate + NADP+ + H2O <=> (2S,4S)-4-Hydroxy-2,3,4,5-tetrahydrodipicolinate + NADPH + H+ (R04199, EC 1.17.1.8). Catalysed by 4-hydroxy-tetrahydrodipicolinate reductase: dapB.
Step 5: 2,3,4,5-Tetrahydrodipicolinate => N-Succinyl-2-L-amino-6-oxoheptanedioate. Succinyl-CoA + 2,3,4,5-Tetrahydrodipicolinate + H2O <=> CoA + N-Succinyl-2-L-amino-6-oxoheptanedioate (R04365, EC 2.3.1.117). Catalysed by 2,3,4,5-tetrahydropyridine-2,6-dicarboxylate N-succinyltransferase: dapD (LQZ07_09795).
Step 6: N-Succinyl-2-L-amino-6-oxoheptanedioate <=> N-Succinyl-LL-2,6-diaminoheptanedioate. N-Succinyl-LL-2,6-diaminoheptanedioate + 2-Oxoglutarate <=> N-Succinyl-2-L-amino-6-oxoheptanedioate + L-Glutamate (R04475, EC 2.6.1.17). Catalysed by acetylornithine/N-succinyldiaminopimelate aminotransferase: LQZ07_03985.
Step 7: N-Succinyl-LL-2,6-diaminoheptanedioate => LL-2,6-Diaminoheptanedioate. N-Succinyl-LL-2,6-diaminoheptanedioate + H2O <=> Succinate + LL-2,6-Diaminoheptanedioate (R02734, EC 3.5.1.18). Catalysed by succinyl-diaminopimelate desuccinylase: dapE (LQZ07_08375).
Step 8: LL-2,6-Diaminoheptanedioate <=> meso-2,6-Diaminoheptanedioate (R02735, EC 5.1.1.7). Catalysed by diaminopimelate epimerase: dapF (LQZ07_23375).
Step 9: meso-2,6-Diaminoheptanedioate => L-Lysine. meso-2,6-Diaminoheptanedioate <=> L-Lysine + CO2 (R00451, EC 4.1.1.20). Catalysed by diaminopimelate decarboxylase: lysA (LQZ07_23380).

Further reactions:
* 2-Oxoadipate <=> L-2-Aminoadipate. L-2-Aminoadipate + 2-Oxoglutarate <=> 2-Oxoadipate + L-Glutamate (R01939, EC 2.6.1.39). Catalysed by 2-aminoadipate transaminase: LQZ07_18295.
* meso-2,6-Diaminoheptanedioate => UDP-N-acetylmuramoyl-L-alanyl-gamma-D-glutamyl-meso-2,6-diaminopimelate. ATP + UDP-N-acetylmuramoyl-L-alanyl-D-glutamate + meso-2,6-Diaminoheptanedioate <=> ADP + Orthophosphate + UDP-N-acetylmuramoyl-L-alanyl-gamma-D-glutamyl-meso-2,6-diaminopimelate (R02788, EC 6.3.2.13). Catalysed by UDP-N-acetylmuramoyl-L-alanyl-D-glutamate--2,6-diaminopimelate ligase: murE (LQZ07_05065).
* UDP-N-acetylmuramoyl-L-alanyl-gamma-D-glutamyl-meso-2,6-diaminopimelate => UDP-N-acetylmuramoyl-L-alanyl-D-glutamyl-6-carboxy-L-lysyl-D-alanyl-D-alanine. ATP + UDP-N-acetylmuramoyl-L-alanyl-gamma-D-glutamyl-meso-2,6-diaminopimelate + D-Alanyl-D-alanine <=> ADP + Orthophosphate + UDP-N-acetylmuramoyl-L-alanyl-D-glutamyl-6-carboxy-L-lysyl-D-alanyl-D-alanine (R04617, EC 6.3.2.10). Catalysed by UDP-N-acetylmuramoyl-tripeptide--D-alanyl-D-alanine ligase: murF (LQZ07_05070).
* L-Homoserine <=> L-Aspartate 4-semialdehyde. L-Homoserine + NAD+ <=> L-Aspartate 4-semialdehyde + NADH + H+ (R01773, EC 1.1.1.3). Catalysed by bifunctional aspartokinase / homoserine dehydrogenase 1: thrA; bifunctional aspartokinase / homoserine dehydrogenase 2: metL.
* L-Homoserine <=> L-Aspartate 4-semialdehyde. L-Homoserine + NADP+ <=> L-Aspartate 4-semialdehyde + NADPH + H+ (R01775, EC 1.1.1.3). Catalysed by bifunctional aspartokinase / homoserine dehydrogenase 1: thrA; bifunctional aspartokinase / homoserine dehydrogenase 2: metL.

The pathway described above: Lysine biosynthesis - Agarivorans sp. B2Z047
KEGG pathway agq00300
Class: Metabolism > Amino acid metabolism

Modules complete in this genome:
* Lysine biosynthesis, succinyl-DAP pathway, aspartate => lysine (M00016)
